Path2Models BMID000000140237: Nicotinate and nicotinamide metabolism
Organism: Campylobacter jejuni subsp. jejuni serotype HS:41 (strain ICDCCJ07001)
9 reactions and 5 genes.
The model assigns no subsystems; reactions are grouped by the KEGG pathway of their KEGG reaction, so a group may be only a fragment of its pathway. Arrows are two-way because the pipeline did not curate directions.

reaction | equation | compartment | EC | gene rule | PMID
MNXR55749_i: Nicotinate D-ribonucleotide:diphosphate phosphoribosyltransferase | H(+) + nicotinate + 5-phosphoribosyl diphosphate <-> diphosphate(3-) + nicotinate beta-D-ribonucleotide | intracellular | 2.4.2.11 | ICDCCJ_214 | -
MNXR3870_i: Nicotinate D-ribonucleotide phosphohydrolase | nicotinate beta-D-ribonucleotide + H2O <-> beta-D-ribosylnicotinate + phosphate | intracellular | 3.1.3.5 | ICDCCJ_268 | -
MNXR3836_i: ATP:nicotinamide-nucleotide adenylyltransferase | H(+) + nicotinate beta-D-ribonucleotide + ATP <-> diphosphate(3-) + deamido-NAD(2-) | intracellular | 2.7.7.1, 2.7.7.18 | ICDCCJ_1335 | -
MNXR3769_i: deamido-NAD+:ammonia ligase (AMP-forming) | H(+) + diphosphate(3-) + AMP + NAD(+) <-> NH4(+) + ATP + deamido-NAD(2-) | intracellular | 6.3.1.5, 6.3.5.1 | ICDCCJ_783 | -
MNXR33034_i: Deamido-NAD+:L-glutamine amido-ligase (AMP-forming) | H2O + ATP + deamido-NAD(2-) + L-glutamine zwitterion <-> H(+) + diphosphate(3-) + AMP + NAD(+) + L-glutamate | intracellular | 6.3.1.5, 6.3.5.1 | ICDCCJ_783 | -
MNXR3827_i: ATP:nicotinamide-nucleotide adenylyltransferase | H(+) + ATP + beta-nicotinamide D-ribonucleotide <-> diphosphate(3-) + NAD(+) | intracellular | 2.7.7.1, 2.7.7.18 | ICDCCJ_1335 | -
MNXR3759_i: ATP:NAD+ 2'-phosphotransferase | H(+) + NADP(+) + ADP <-> ATP + NAD(+) | intracellular | 2.7.1.23 | ICDCCJ_587 | -
MNXR3771_i: NADPH:NAD+ oxidoreductase | NADPH + NAD(+) <-> NADH(2-) + NADP(+) | intracellular | 1.6.1.1, 1.6.1.2 | ICDCCJ_587 | -
MNXR15016_i: Nicotinamide ribonucleotide phosphohydrolase | H2O + beta-nicotinamide D-ribonucleotide <-> beta-nicotinamide D-riboside + phosphate | intracellular | 3.1.3.5 | ICDCCJ_268 | -

Genes: ICDCCJ_268, ICDCCJ_1335, ICDCCJ_783, ICDCCJ_214, ICDCCJ_587